Valine, leucine and isoleucine degradation in an organism or community that the file does not name
Subsystem of Bifidobacterium_18 (cgj-tang/MAMBO_MCMC_run), a genome-scale metabolic model of an organism or community that the file does not name. It holds 4 reactions and 2 genes.
The model file names no subsystems; reactions are grouped by the subsystem or pathway that their identifiers have in BiGG, VMH, KEGG or MetaCyc, so a group may be only a fragment of its pathway.

1. (2S,3S)-3-hydroxy-2-methylbutanoyl-CoA:NAD+ oxidoreductase (rxn02933_c0), EC 1.1.1.178, 1.1.1.35
   NAD + 2-methyl-3-hydroxy-butyryl-CoA ⇌ NADH + H+ + 2-Methylacetoacetyl-CoA  (cytosol_0)
   Genes: unknown gene and (kb|g.3517.peg.893)

2. L-Leucine:2-oxoglutarate aminotransferase (rxn00806_c0), EC 2.6.1.42, 2.6.1.6, 2.6.1.67
   2-Oxoglutarate + L-Leucine ⇌ L-Glutamate + 4MOP  (cytosol_0)
   Genes: kb|g.3517.peg.253

3. L-Isoleucine:2-oxoglutarate aminotransferase (rxn01575_c0), EC 2.6.1.42
   2-Oxoglutarate + L-Isoleucine ⇌ L-Glutamate + 3MOP  (cytosol_0)
   Genes: kb|g.3517.peg.253

4. L-Valine:2-oxoglutarate aminotransferase (rxn00903_c0), EC 2.6.1.42, 2.6.1.6
   2-Oxoglutarate + L-Valine ⇌ L-Glutamate + 3-Methyl-2-oxobutanoate  (cytosol_0)
   Genes: kb|g.3517.peg.253